Pathway: Pyrimidine metabolism - Candidatus Bathyarchaeota archaeon BA1
KEGG pathway barc00240
Organism: Candidatus Bathyarchaeota archaeon BA1 (Prokaryotes > Archaea > Bathyarchaeota > unclassified Bathyarchaeota)
Genes are placed on KEGG's reference pathway by orthology. The organism may not use every step.
Only part of this genome's gene assignments is listed here.
Class: Metabolism > Nucleotide metabolism

De novo pyrimidine biosynthesis, glutamine (+ PRPP) => UMP (module M00051, partly present):
1. L-Glutamine => Carbamoyl phosphate. Reaction R00575.
2. Carbamoyl phosphate => N-Carbamoyl-L-aspartate. Carbamoyl phosphate + L-Aspartate <=> Orthophosphate + N-Carbamoyl-L-aspartate (R01397, EC 2.1.3.2). Catalysed by aspartate carbamoyltransferase catalytic subunit: pyrB (AOA65_2257); aspartate carbamoyltransferase regulatory subunit: pyrI (AOA65_2256).
3. N-Carbamoyl-L-aspartate <=> (S)-Dihydroorotate. Reaction R01993.
4. (S)-Dihydroorotate <=> Orotate. (S)-Dihydroorotate + NAD+ <=> Orotate + H+ + NADH (R01869, EC 1.3.1.14). Catalysed by dihydroorotate dehydrogenase electron transfer subunit: hydG (AOA65_0470); dihydroorotate dehydrogenase (NAD+) catalytic subunit: AOA65_0471.
5. Orotate + 5-Phospho-alpha-D-ribose 1-diphosphate <=> Orotidine 5'-phosphate. Orotidine 5'-phosphate + Diphosphate <=> Orotate + 5-Phospho-alpha-D-ribose 1-diphosphate (R01870, EC 2.4.2.10). Catalysed by orotate phosphoribosyltransferase: pyrE (AOA65_1660).
6. Orotidine 5'-phosphate => UMP. Orotidine 5'-phosphate <=> UMP + CO2 (R00965, EC 4.1.1.23). Catalysed by orotidine-5'-phosphate decarboxylase: pyrF (AOA65_2339).

Pyrimidine ribonucleotide biosynthesis, UMP => UDP/UTP,CDP/CTP (module M00052, partly present):
1. UMP <=> UDP. ATP + UMP <=> ADP + UDP (R00158, EC 2.7.4.22). Catalysed by uridylate kinase: pyrH (AOA65_0291).
2. UDP <=> UTP. Reaction R00156.
3. UTP => CTP. ATP + UTP + Ammonia <=> ADP + Orthophosphate + CTP (R00571, EC 6.3.4.2). Catalysed by CTP synthase: pyrG (AOA65_0804). Alternatively: ATP + UTP + L-Glutamine + H2O <=> ADP + Orthophosphate + CTP + L-Glutamate (R00573, EC 6.3.4.2). Catalysed by CTP synthase: pyrG.
4. CTP <=> CDP. Reaction R00570.

Further reactions:
Uracil <=> 5,6-Dihydrouracil. 5,6-Dihydrouracil + NAD+ <=> Uracil + NADH + H+ (R00977, EC 1.3.1.1). Catalysed by dihydropyrimidine dehydrogenase (NAD+) subunit PreA: hdlA_1 (AOA65_0974).
5,6-Dihydrouracil <=> 3-Ureidopropionate. 5,6-Dihydrouracil + H2O <=> 3-Ureidopropionate (R02269, EC 3.5.2.2). Catalysed by dihydropyrimidinase: AOA65_0975.
Thymine <=> (R)-5,6-Dihydrothymine. (R)-5,6-Dihydrothymine + NAD+ <=> Thymine + NADH + H+ (R11026, EC 1.3.1.1). Catalysed by dihydropyrimidine dehydrogenase (NAD+) subunit PreA: hdlA_1.
(R)-5,6-Dihydrothymine <=> (R)-3-Ureidoisobutyrate. (R)-5,6-Dihydrothymine + H2O <=> (R)-3-Ureidoisobutyrate (R03055, EC 3.5.2.2). Catalysed by dihydropyrimidinase: AOA65_0975.
dUMP => dTMP. 5,10-Methylenetetrahydrofolate + dUMP + NADPH + H+ <=> Tetrahydrofolate + dTMP + NADP+ (R06613, EC 2.1.1.148). Catalysed by thymidylate synthase (FAD): AOA65_1489.
dTMP => dTDP. ATP + dTMP <=> ADP + dTDP (R02094, EC 2.7.4.9). Catalysed by dTMP kinase: tmk (AOA65_2270).
Uracil => UMP. UMP + Diphosphate <=> Uracil + 5-Phospho-alpha-D-ribose 1-diphosphate (R00966, EC 2.4.2.9). Catalysed by uracil phosphoribosyltransferase: AOA65_0484.
UMP => Uridine. UMP + H2O <=> Uridine + Orthophosphate (R00963, EC 3.1.3.5). Catalysed by 5'/3'-nucleotidase: surE1 (AOA65_0388).
UMP => Uracil. UMP + Orthophosphate <=> Uracil + D-Ribose 1,5-bisphosphate (R10838, EC 2.4.2.57). Catalysed by AMP phosphorylase: AOA65_1927.
Uridine <=> Uracil. Uridine + Orthophosphate <=> Uracil + alpha-D-Ribose 1-phosphate (R01876, EC 2.4.2.3). Catalysed by uridine phosphorylase: AOA65_0524, AOA65_2346.
dUMP => dUDP. ATP + dUMP <=> ADP + dUDP (R02098, EC 2.7.4.9). Catalysed by dTMP kinase: tmk.
dUMP => Deoxyuridine. dUMP + H2O <=> Deoxyuridine + Orthophosphate (R02102, EC 3.1.3.5). Catalysed by 5'/3'-nucleotidase: surE1.
Deoxyuridine <=> Uracil. Deoxyuridine + Orthophosphate <=> Uracil + 2-Deoxy-D-ribose 1-phosphate (R02484, EC 2.4.2.3). Catalysed by uridine phosphorylase: AOA65_0524, AOA65_2346.
dTMP => Thymidine. dTMP + H2O <=> Thymidine + Orthophosphate (R01569, EC 3.1.3.5). Catalysed by 5'/3'-nucleotidase: surE1.
UTP => dUTP. UTP + Formate <=> dUTP + CO2 + H2O (R11635, EC 1.1.98.6). Catalysed by ribonucleoside-triphosphate reductase (formate): pol_1 (AOA65_0176), pol_5 (AOA65_2258), AOA65_2260.
CMP => Cytidine. CMP + H2O <=> Cytidine + Orthophosphate (R00511, EC 3.1.3.5). Catalysed by 5'/3'-nucleotidase: surE1.
CMP <=> CDP. ATP + CMP <=> ADP + CDP (R00512, EC 2.7.4.25). Catalysed by CMP/dCMP kinase: AOA65_0153.
CMP => Cytosine. CMP + Orthophosphate <=> Cytosine + D-Ribose 1,5-bisphosphate (R10837, EC 2.4.2.57). Catalysed by AMP phosphorylase: AOA65_1927.
dCMP => Deoxycytidine. dCMP + H2O <=> Deoxycytidine + Orthophosphate (R01664, EC 3.1.3.5). Catalysed by 5'/3'-nucleotidase: surE1.
dCMP <=> dCDP. ATP + dCMP <=> ADP + dCDP (R01665, EC 2.7.4.25). Catalysed by CMP/dCMP kinase: AOA65_0153.
dCTP => dUTP. dCTP + H2O <=> dUTP + Ammonia (R02325, EC 3.5.4.13). Catalysed by dCTP deaminase: AOA65_2318.
CTP => dCTP. CTP + Formate <=> dCTP + CO2 + H2O (R11636, EC 1.1.98.6). Catalysed by ribonucleoside-triphosphate reductase (formate): pol_1, pol_5, AOA65_2260.
3'-UMP => Uridine. 3'-UMP + H2O <=> Uridine + Orthophosphate (R01877, EC 3.1.3.6). Catalysed by 5'/3'-nucleotidase: surE1.
3'-CMP => Cytidine. 3'-CMP + H2O <=> Cytidine + Orthophosphate (R02370, EC 3.1.3.6). Catalysed by 5'/3'-nucleotidase: surE1.

Modules complete in this genome:
Pentose bisphosphate pathway (nucleoside degradation), archaea, nucleoside/NMP => 3-PGA/glycerone phosphate (M00968)
